Metabolic pathways - Enoplosus armatus (old wife) (part 3 of 11)
KEGG pathway earm01100
Organism: Enoplosus armatus (old wife) (Eukaryotes > Animals > Fishes > other Teleostei)
Derived from the reference map by orthology, which does not show that the pathway is active here.
Only part of this genome's gene assignments is listed here.

## Tetrahydrobiopterin biosynthesis, GTP => BH4 (module M00842, complete in this genome)
Step 6: 6-Pyruvoyltetrahydropterin <=> Tetrahydrobiopterin. Tetrahydrobiopterin + 2 NADP+ <=> 6-Pyruvoyltetrahydropterin + 2 NADPH + 2 H+ (R08208, EC 1.1.1.153). Catalysed by sepiapterin reductase: sprb (139284613).

## CMP-Neu5Ac/Neu5Gc biosynthesis, animals, UDP-GlcNAc => CMP-Neu5Ac => CMP-Neu5Gc (module M00955, complete in this genome)
Step 1: UDP-N-acetyl-alpha-D-glucosamine <=> N-Acetyl-D-mannosamine. UDP-N-acetyl-alpha-D-glucosamine + H2O <=> N-Acetyl-D-mannosamine + UDP (R00414, EC 3.2.1.183). Catalysed by bifunctional UDP-N-acetylglucosamine 2-epimerase / N-acetylmannosamine kinase: gne (139294710).
Step 2: N-Acetyl-D-mannosamine <=> N-Acetyl-D-mannosamine 6-phosphate. ATP + N-Acetyl-D-mannosamine <=> ADP + N-Acetyl-D-mannosamine 6-phosphate (R02705, EC 2.7.1.60). Catalysed by bifunctional UDP-N-acetylglucosamine 2-epimerase / N-acetylmannosamine kinase: gne.
Step 3: N-Acetyl-D-mannosamine 6-phosphate <=> N-Acetylneuraminate 9-phosphate. N-Acetylneuraminate 9-phosphate + Orthophosphate <=> N-Acetyl-D-mannosamine 6-phosphate + Phosphoenolpyruvate + H2O (R04435, EC 2.5.1.56, 2.5.1.57). Catalysed by sialic acid synthase: 139292787.
Step 4: N-Acetylneuraminate 9-phosphate <=> N-Acetylneuraminate. N-Acetylneuraminate 9-phosphate + H2O <=> N-Acetylneuraminate + Orthophosphate (R01805, EC 3.1.3.29). Catalysed by N-acylneuraminate-9-phosphatase: nanp (139294058).
Step 5: N-Acetylneuraminate <=> CMP-N-acetylneuraminate. CTP + N-Acetylneuraminate <=> Diphosphate + CMP-N-acetylneuraminate (R01117, EC 2.7.7.43). Catalysed by N-acylneuraminate/3-deoxy-D-glycero-D-galacto-nononate cytidylyltransferase: cmasa (139305745).
Step 6: CMP-N-acetylneuraminate <=> CMP-N-glycoloylneuraminate. CMP-N-acetylneuraminate + 2 Ferrocytochrome b5 + Oxygen + 2 H+ <=> CMP-N-glycoloylneuraminate + 2 Ferricytochrome b5 + H2O (R01115, EC 1.14.18.2). Catalysed by CMP-N-acetylneuraminate monooxygenase: cmah (139305156).

## NAD biosynthesis, tryptophan => quinolinate => NAD (module M00912, complete in this genome)
Step 1: L-Tryptophan <=> L-Formylkynurenine. L-Tryptophan + Oxygen <=> L-Formylkynurenine (R00678, EC 1.13.11.11, 1.13.11.52). Catalysed by tryptophan 2,3-dioxygenase: tdo2a (139291566); indoleamine 2,3-dioxygenase: ido1 (139284523), 139294409.
Step 2: L-Formylkynurenine <=> L-Kynurenine. Reaction R01959.
Step 3: L-Kynurenine <=> 3-Hydroxy-L-kynurenine. Reaction R01960.
Step 4: 3-Hydroxy-L-kynurenine <=> 3-Hydroxyanthranilate. 3-Hydroxy-L-kynurenine + H2O <=> 3-Hydroxyanthranilate + L-Alanine (R02668, EC 3.7.1.3). Catalysed by kynureninase: kynu (139306763).
Step 5: 3-Hydroxyanthranilate <=> 2-Amino-3-carboxymuconate semialdehyde. 3-Hydroxyanthranilate + Oxygen <=> 2-Amino-3-carboxymuconate semialdehyde (R02665, EC 1.13.11.6). Catalysed by 3-hydroxyanthranilate 3,4-dioxygenase: haao (139293925).
Step 6: 2-Amino-3-carboxymuconate semialdehyde <=> Quinolinate. Quinolinate + H2O <=> 2-Amino-3-carboxymuconate semialdehyde (R04293). Non-enzymatic.
Step 7: Quinolinate <=> Nicotinate D-ribonucleotide. Nicotinate D-ribonucleotide + Diphosphate + CO2 <=> Quinolinate + 5-Phospho-alpha-D-ribose 1-diphosphate (R03348, EC 2.4.2.19). Catalysed by nicotinate-nucleotide pyrophosphorylase (carboxylating): 139302098.
Step 8: Nicotinate D-ribonucleotide <=> Deamino-NAD+. ATP + Nicotinate D-ribonucleotide <=> Diphosphate + Deamino-NAD+ (R03005, EC 2.7.7.1, 2.7.7.18). Catalysed by nicotinamide mononucleotide adenylyltransferase: nmnat1 (139288601), nmnat3 (139296419), nmnat2 (139296981).
Step 9: Deamino-NAD+ <=> NAD+. ATP + Deamino-NAD+ + L-Glutamine + H2O <=> AMP + Diphosphate + NAD+ + L-Glutamate (R00257, EC 6.3.5.1). Catalysed by NAD+ synthase (glutamine-hydrolysing): 139282991.

## Urea cycle (module M00029, complete in this genome)
Step 1: Ammonia <=> Carbamoyl phosphate. 2 ATP + Ammonia + CO2 + H2O <=> 2 ADP + Orthophosphate + Carbamoyl phosphate (R00149, EC 6.3.4.16). Catalysed by carbamoyl-phosphate synthase (ammonia): cps1 (139291990).
Step 2: Carbamoyl phosphate + L-Ornithine <=> L-Citrulline. Carbamoyl phosphate + L-Ornithine <=> Orthophosphate + L-Citrulline (R01398, EC 2.1.3.3). Catalysed by ornithine carbamoyltransferase: otc (139292318).
Step 3: L-Citrulline + L-Aspartate <=> N-(L-Arginino)succinate. ATP + L-Citrulline + L-Aspartate <=> AMP + Diphosphate + N-(L-Arginino)succinate (R01954, EC 6.3.4.5). Catalysed by argininosuccinate synthase: ass1 (139301452).
Step 4: N-(L-Arginino)succinate <=> L-Arginine + Fumarate. N-(L-Arginino)succinate <=> Fumarate + L-Arginine (R01086, EC 4.3.2.1). Catalysed by argininosuccinate lyase: asl (139295072).
Step 5: L-Arginine <=> L-Ornithine + Urea. L-Arginine + H2O <=> L-Ornithine + Urea (R00551, EC 3.5.3.1). Catalysed by arginase: arg2 (139297179), arg1 (139303129).

## Pyrimidine ribonucleotide biosynthesis, UMP => UDP/UTP,CDP/CTP (module M00052, complete in this genome)
Step 1: UMP <=> UDP. ATP + UMP <=> ADP + UDP (R00158, EC 2.7.4.14). Catalysed by UMP-CMP kinase: cmpk1 (139296680).
Step 2: UDP <=> UTP. ATP + UDP <=> ADP + UTP (R00156, EC 2.7.4.6). Catalysed by nucleoside-diphosphate kinase: nme7 (139287289), nme3 (139299624), 139299707, nme4 (139300815), nme6 (139302518), 139302943.
Step 3: UTP <=> CTP. ATP + UTP + Ammonia <=> ADP + Orthophosphate + CTP (R00571, EC 6.3.4.2). Catalysed by CTP synthase: 139289818, ctps1a (139298631). Alternatively: ATP + UTP + L-Glutamine + H2O <=> ADP + Orthophosphate + CTP + L-Glutamate (R00573, EC 6.3.4.2). Catalysed by CTP synthase: 139289818, ctps1a.
Step 4: CTP <=> CDP. ATP + CDP <=> ADP + CTP (R00570, EC 2.7.4.6). Catalysed by nucleoside-diphosphate kinase: nme7, nme3, 139299707, nme4, nme6, 139302943.

## Tryptophan metabolism, tryptophan => kynurenine => 2-aminomuconate (module M00038, complete in this genome)
Step 1: L-Tryptophan <=> L-Formylkynurenine. Reaction R00678 (tdo2a, ido1, 139294409), as in step 1 of module M00912.
Step 2: L-Formylkynurenine <=> L-Kynurenine. Reaction R01959.
Step 3: L-Kynurenine <=> 3-Hydroxy-L-kynurenine. Reaction R01960.
Step 4: 3-Hydroxy-L-kynurenine <=> 3-Hydroxyanthranilate. Reaction R02668 (kynu), as in step 4 of module M00912.
Step 5: 3-Hydroxyanthranilate <=> 2-Amino-3-carboxymuconate semialdehyde. Reaction R02665 (haao), as in step 5 of module M00912.
Step 6: 2-Amino-3-carboxymuconate semialdehyde <=> 2-Aminomuconate semialdehyde. 2-Amino-3-carboxymuconate semialdehyde <=> 2-Aminomuconate semialdehyde + CO2 (R04323, EC 4.1.1.45). Catalysed by aminocarboxymuconate-semialdehyde decarboxylase: acmsd (139292829).
Step 7: 2-Aminomuconate semialdehyde <=> 2-Aminomuconate. 2-Aminomuconate semialdehyde + NAD+ + H2O <=> 2-Aminomuconate + H+ + NADH (R03889, EC 1.2.1.32). Catalysed by aminomuconate-semialdehyde dehydrogenase: aldh8a1 (139301940).

## Coenzyme A biosynthesis, pantothenate => CoA (module M00120, complete in this genome)
Step 1: Pantothenate <=> D-4'-Phosphopantothenate. ATP + Pantothenate <=> ADP + D-4'-Phosphopantothenate (R03018, EC 2.7.1.33). Catalysed by type II pantothenate kinase: pank1a (139294216), pank2 (139297274).
Step 2: D-4'-Phosphopantothenate <=> (R)-4'-Phosphopantothenoyl-L-cysteine. ATP + D-4'-Phosphopantothenate + L-Cysteine <=> AMP + Diphosphate + (R)-4'-Phosphopantothenoyl-L-cysteine (R04230, EC 6.3.2.51). Catalysed by phosphopantothenate---cysteine ligase (ATP): ppcs (139282579).
Step 3: (R)-4'-Phosphopantothenoyl-L-cysteine <=> Pantetheine 4'-phosphate. (R)-4'-Phosphopantothenoyl-L-cysteine <=> Pantetheine 4'-phosphate + CO2 (R03269, EC 4.1.1.36). Catalysed by phosphopantothenoylcysteine decarboxylase: ppcdc (139286925).
Step 4: Pantetheine 4'-phosphate <=> Dephospho-CoA. ATP + Pantetheine 4'-phosphate <=> Diphosphate + Dephospho-CoA (R03035, EC 2.7.7.3). Catalysed by phosphopantetheine adenylyltransferase / dephospho-CoA kinase: coasy (139303203).
Step 5: Dephospho-CoA <=> CoA. ATP + Dephospho-CoA <=> ADP + CoA (R00130, EC 2.7.1.24). Catalysed by phosphopantetheine adenylyltransferase / dephospho-CoA kinase: coasy.

## Sphingosine biosynthesis (module M00099, complete in this genome)
Step 1: Palmitoyl-CoA <=> 3-Dehydrosphinganine. Palmitoyl-CoA + L-Serine <=> 3-Dehydrosphinganine + CoA + CO2 (R01281, EC 2.3.1.50). Catalysed by serine palmitoyltransferase: sptlc3 (139293978), 139297527, sptlc1 (139301536), sptlc2b (139302006).
Step 2: 3-Dehydrosphinganine <=> Sphinganine. Sphinganine + NADP+ <=> 3-Dehydrosphinganine + NADPH + H+ (R02978, EC 1.1.1.102). Catalysed by 3-dehydrosphinganine reductase: kdsr (139296603).
Step 3: Sphinganine <=> Dihydroceramide. Acyl-CoA + Sphinganine <=> CoA + Dihydroceramide (R06517, EC 2.3.1.291, 2.3.1.297, 2.3.1.298, 2.3.1.299). Catalysed by sphingoid base N-stearoyltransferase: cers1 (139288213); sphingoid base N-palmitoyltransferase: cers5 (139282649), 139289318, cers6 (139292367); very-long-chain ceramide synthase: cers4a (139287416), cers2b (139289919), 139296553, 139298590; very-long-chain ceramide synthase / ultra-long-chain ceramide synthase: cers3a (139283048), cers3b (139286418).
Step 4: Dihydroceramide <=> N-Acylsphingosine. Dihydroceramide + 2 Ferrocytochrome b5 + Oxygen + 2 H+ <=> N-Acylsphingosine + 2 Ferricytochrome b5 + 2 H2O (R06519, EC 1.14.19.17). Catalysed by sphingolipid 4-desaturase/C4-monooxygenase: degs1 (139294084), degs2 (139297624).
Step 5: N-Acylsphingosine <=> Sphingosine. N-Acylsphingosine + H2O <=> Fatty acid + Sphingosine (R01494, EC 3.5.1.23). Catalysed by alkaline ceramidase: acer1 (139288280), acer2 (139302089); acid ceramidase: asah1b (139296740); neutral ceramidase: asah2 (139303572).

## N-glycan precursor trimming (module M00073, complete in this genome)
Step 1: (Glc)3 (GlcNAc)2 (Man)9 (Asn)1 <=> (Glc)2 (GlcNAc)2 (Man)9 (Asn)1. H2O + G00009 <=> beta-D-Glucose + G00171 (R05979, EC 3.2.1.106). Catalysed by mannosyl-oligosaccharide glucosidase: mogs (139302228).
Step 2: (Glc)2 (GlcNAc)2 (Man)9 (Asn)1 <=> (Glc)1 (GlcNAc)2 (Man)9 (Asn)1. H2O + G00171 <=> D-Glucose + G00010 (R05980, EC 3.2.1.207). Catalysed by mannosyl-oligosaccharide alpha-1,3-glucosidase: ganabb (139290975).
Step 3: (Glc)1 (GlcNAc)2 (Man)9 (Asn)1 <=> (GlcNAc)2 (Man)9 (Asn)1. H2O + G00010 <=> D-Glucose + G00011 (R05981, EC 3.2.1.207). Catalysed by mannosyl-oligosaccharide alpha-1,3-glucosidase: ganabb.
Step 4: (GlcNAc)2 (Man)9 (Asn)1 <=> (GlcNAc)2 (Man)8 (Asn)1. H2O + G00011 <=> D-Mannose + G10694 (R06722, EC 3.2.1.209). Catalysed by endoplasmic reticulum Man9GlcNAc2 1,2-alpha-mannosidase: man1b1b (139284516), man1b1a (139301448).
Step 5: (GlcNAc)2 (Man)8 (Asn)1 <=> (GlcNAc)2 (Man)5 (Asn)1. G10694 + 3 H2O <=> G00012 + 3 D-Mannose (R12479, EC 3.2.1.113). Catalysed by mannosyl-oligosaccharide alpha-1,2-mannosidase: 139289890, man1a2 (139292377), man1a1 (139302135).

## C19-Steroid hormone biosynthesis, pregnenolone => testosterone => dihydrotestosterone (module M00976, complete in this genome)
Step 1: Pregnenolone <=> 17alpha-Hydroxypregnenolone. Pregnenolone + [Reduced NADPH---hemoprotein reductase] + Oxygen <=> 17alpha-Hydroxypregnenolone + [Oxidized NADPH---hemoprotein reductase] + H2O (R03783, EC 1.14.14.19). Catalysed by steroid 17alpha-monooxygenase / 17alpha-hydroxyprogesterone deacetylase: cyp17a1 (139294476), cyp17a2 (139305572).
Step 2: 17alpha-Hydroxypregnenolone <=> Dehydroepiandrosterone. 17alpha-Hydroxypregnenolone + [Reduced NADPH---hemoprotein reductase] + Oxygen <=> Dehydroepiandrosterone + Acetate + [Oxidized NADPH---hemoprotein reductase] + H2O (R08517, EC 1.14.14.32). Catalysed by steroid 17alpha-monooxygenase / 17alpha-hydroxyprogesterone deacetylase: cyp17a1, cyp17a2.
Step 3: Dehydroepiandrosterone <=> Androstenedione. Dehydroepiandrosterone + NAD+ <=> Androstenedione + NADH + H+ (R01837, EC 1.1.1.145, 5.3.3.1). Catalysed by 3beta-hydroxy-Delta5-steroid dehydrogenase / steroid Delta-isomerase: hsd3b1.
Step 4: Androstenedione <=> Testosterone. Testosterone + NAD+ <=> Androstenedione + NADH + H+ (R01836, EC 1.1.1.239). Catalysed by 17beta-estradiol 17-dehydrogenase / 3alpha(17beta)-hydroxysteroid dehydrogenase (NAD+): hsd17b2 (139286506); 17beta-estradiol 17-dehydrogenase / 3alpha(17beta)-hydroxysteroid dehydrogenase (NAD+) / 3-oxoacyl-[acyl-carrier protein] reductase alpha subunit: hsd17b8 (139299084).
Step 5: Testosterone <=> Dihydrotestosterone. Dihydrotestosterone + NADP+ <=> Testosterone + NADPH + H+ (R02497, EC 1.3.1.22). Catalysed by 3-oxo-5-alpha-steroid 4-dehydrogenase 2: srd5a2b (139294402), srd5a2a (139298529); 3-oxo-5-alpha-steroid 4-dehydrogenase 3 / polyprenol reductase: srd5a3 (139288164).

## C21-Steroid hormone biosynthesis, progesterone => cortisol/cortisone (module M00109, complete in this genome)
Step 1: Progesterone <=> 17alpha-Hydroxyprogesterone. Progesterone + [Reduced NADPH---hemoprotein reductase] + Oxygen <=> 17alpha-Hydroxyprogesterone + [Oxidized NADPH---hemoprotein reductase] + H2O (R02211, EC 1.14.14.19). Catalysed by steroid 17alpha-monooxygenase / 17alpha-hydroxyprogesterone deacetylase: cyp17a1, cyp17a2.
Step 2: 17alpha-Hydroxyprogesterone <=> 11-Deoxycortisol. 17alpha-Hydroxyprogesterone + [Reduced NADPH---hemoprotein reductase] + Oxygen <=> 11-Deoxycortisol + [Oxidized NADPH---hemoprotein reductase] + H2O (R03326, EC 1.14.14.16). Catalysed by steroid 21-monooxygenase: cyp21a2 (139290559).
Step 3: 11-Deoxycortisol <=> Cortisol. 11-Deoxycortisol + 2 Reduced ferredoxin + Oxygen + 2 H+ <=> Cortisol + 2 Oxidized ferredoxin + H2O (R02843, EC 1.14.15.4). Catalysed by steroid 11beta-monooxygenase: cyp11c1 (139289734).
Step 4: Cortisol <=> Cortisone. Cortisol + NADP+ <=> Cortisone + NADPH + H+ (R02836, EC 1.1.1.146). Catalysed by corticosteroid 11-beta-dehydrogenase isozyme 1: hsd11b1la (139287916).

## Thyroid hormone biosynthesis, tyrosine => triiodothyronine/thyroxine (module M00043, complete in this genome)
Step 1: L-Tyrosine <=> 3-Iodo-L-tyrosine. Hydroiodic acid + 3-Iodo-L-tyrosine <=> Iodine + L-Tyrosine (R03539, EC 1.11.1.8). Catalysed by thyroid peroxidase: epx (139286269), tpo (139297877).
Step 2: 3-Iodo-L-tyrosine <=> 3,5-Diiodo-L-tyrosine. Hydroiodic acid + 3,5-Diiodo-L-tyrosine <=> 3-Iodo-L-tyrosine + Iodine (R03973, EC 1.11.1.8). Catalysed by thyroid peroxidase: epx, tpo.
Step 3: 3,5-Diiodo-L-tyrosine <=> Triiodothyronine. 3-Iodo-L-tyrosine + 3,5-Diiodo-L-tyrosine + Hydrogen peroxide <=> Triiodothyronine + Dehydroalanine + 2 H2O (R03953, EC 1.11.1.8). Catalysed by thyroid peroxidase: epx, tpo.
Step 4: From the product of step 2: 3,5-Diiodo-L-tyrosine <=> Thyroxine. 2 3,5-Diiodo-L-tyrosine + Hydrogen peroxide <=> Thyroxine + Dehydroalanine + 2 H2O (R03208, EC 1.11.1.8). Catalysed by thyroid peroxidase: epx, tpo.

## Adenine ribonucleotide biosynthesis, IMP => ADP,ATP (module M00049, complete in this genome)
Step 1: IMP <=> N6-(1,2-Dicarboxyethyl)-AMP. GTP + IMP + L-Aspartate <=> GDP + Orthophosphate + N6-(1,2-Dicarboxyethyl)-AMP (R01135, EC 6.3.4.4). Catalysed by adenylosuccinate synthase: adss2 (139293980), adss2l (139294931), adss1 (139297318).
Step 2: N6-(1,2-Dicarboxyethyl)-AMP <=> AMP. N6-(1,2-Dicarboxyethyl)-AMP <=> Fumarate + AMP (R01083, EC 4.3.2.2). Catalysed by adenylosuccinate lyase: adsl.
Step 3: AMP => ADP. ATP + AMP <=> 2 ADP (R00127, EC 2.7.4.3). Catalysed by adenylate kinase: ak6 (139284395). Alternatively: Nucleoside triphosphate + AMP <=> NDP + ADP (R00333, EC 2.7.4.10). Catalysed by nucleoside-triphosphate--adenylate kinase: ak3 (139301478).
Step 4: ADP <=> ATP. ATP + NDP <=> ADP + Nucleoside triphosphate (R00331, EC 2.7.4.6). Catalysed by nucleoside-diphosphate kinase: nme7, nme3, 139299707, nme4, nme6, 139302943.

## Inositol phosphate metabolism, PI=> PIP2 => Ins(1,4,5)P3 => Ins(1,3,4,5)P4 (module M00130, complete in this genome)
Step 1: 1-Phosphatidyl-D-myo-inositol <=> 1-Phosphatidyl-1D-myo-inositol 4-phosphate. ATP + 1-Phosphatidyl-D-myo-inositol <=> ADP + 1-Phosphatidyl-1D-myo-inositol 4-phosphate (R03361, EC 2.7.1.67). Catalysed by phosphatidylinositol 4-kinase A: pi4kab (139283609), pi4kaa (139300949); phosphatidylinositol 4-kinase B: pi4kb (139289781), 139298683.
Step 2: 1-Phosphatidyl-1D-myo-inositol 4-phosphate <=> 1-Phosphatidyl-D-myo-inositol 4,5-bisphosphate. ATP + 1-Phosphatidyl-1D-myo-inositol 4-phosphate <=> ADP + 1-Phosphatidyl-D-myo-inositol 4,5-bisphosphate (R03469, EC 2.7.1.68). Catalysed by 1-phosphatidylinositol-4-phosphate 5-kinase: pip5k1bb (139284621), pip5k1ca (139287253), 139289694, 139296415, 139298774, pip5k1ba (139301670).
Step 3: 1-Phosphatidyl-D-myo-inositol 4,5-bisphosphate <=> D-myo-Inositol 1,4,5-trisphosphate. 1-Phosphatidyl-D-myo-inositol 4,5-bisphosphate + H2O <=> D-myo-Inositol 1,4,5-trisphosphate + 1,2-Diacyl-sn-glycerol (R03435, EC 3.1.4.11). Catalysed by phosphatidylinositol phospholipase C, gamma-1: 139287318, plcg1 (139288627); phosphatidylinositol phospholipase C, delta: plcd4b (139291996), 139295964, 139299714, 139303018, plcd1a (139304029), plcd4a (139306916); phosphatidylinositol phospholipase C, beta: 139294713, plcb2 (139297401), plcb1l (139302413), 139302414, plcb3 (139306350); phosphatidylinositol phospholipase C, gamma-2: plcg2 (139286120); phosphatidylinositol phospholipase C, epsilon: plce1 (139303124); phosphatidylinositol phospholipase C, zeta: 139286884; phosphatidylinositol phospholipase C, eta: plch2b (139282388), plch1 (139285084), plch2a (139288739).
Step 4: D-myo-Inositol 1,4,5-trisphosphate <=> 1D-myo-Inositol 1,3,4,5-tetrakisphosphate. ATP + D-myo-Inositol 1,4,5-trisphosphate <=> ADP + 1D-myo-Inositol 1,3,4,5-tetrakisphosphate (R03433, EC 2.7.1.127). Catalysed by 1D-myo-inositol-triphosphate 3-kinase: 139285219, itpka (139297476), itpkb (139302614).

## Melatonin biosynthesis, animals, tryptophan => serotonin => melatonin (module M00037, complete in this genome)
Step 1: L-Tryptophan <=> 5-Hydroxy-L-tryptophan. Tetrahydrobiopterin + L-Tryptophan + Oxygen <=> 5-Hydroxy-L-tryptophan + Dihydrobiopterin + H2O (R01814, EC 1.14.16.4). Catalysed by tryptophan 5-monooxygenase: 139281935, tph1a (139286031), tph2 (139286078).
Step 2: 5-Hydroxy-L-tryptophan <=> Serotonin. 5-Hydroxy-L-tryptophan <=> Serotonin + CO2 (R02701, EC 4.1.1.28). Catalysed by aromatic-L-amino-acid/L-tryptophan decarboxylase: ddc (139290400).
Step 3: Serotonin <=> N-Acetylserotonin. Acetyl-CoA + Serotonin <=> CoA + N-Acetylserotonin (R02911, EC 2.3.1.87). Catalysed by arylalkylamine N-acetyltransferase: aanat1 (139295185), 139300086, aanat2 (139300091).
Step 4: N-Acetylserotonin <=> Melatonin. S-Adenosyl-L-methionine + N-Acetylserotonin <=> S-Adenosyl-L-homocysteine + Melatonin (R03130, EC 2.1.1.4). Catalysed by acetylserotonin O-methyltransferase: asmt (139292591), asmt2 (139297750).

## Catecholamine biosynthesis, tyrosine => dopamine => noradrenaline => adrenaline (module M00042, complete in this genome)
Step 1: L-Tyrosine <=> 3,4-Dihydroxy-L-phenylalanine. Tetrahydrobiopterin + L-Tyrosine + Oxygen <=> 3,4-Dihydroxy-L-phenylalanine + Dihydrobiopterin + H2O (R01815, EC 1.14.16.2). Catalysed by tyrosine 3-monooxygenase: th (139286082), th2 (139304755).
Step 2: 3,4-Dihydroxy-L-phenylalanine <=> Dopamine. 3,4-Dihydroxy-L-phenylalanine <=> Dopamine + CO2 (R02080, EC 4.1.1.28). Catalysed by aromatic-L-amino-acid/L-tryptophan decarboxylase: ddc.
Step 3: Dopamine <=> L-Noradrenaline. Dopamine + 2 Ascorbate + Oxygen <=> L-Noradrenaline + 2 Monodehydroascorbate + H2O (R02535, EC 1.14.17.1). Catalysed by dopamine beta-monooxygenase: dbh (139301732).
Step 4: L-Noradrenaline <=> L-Adrenaline. S-Adenosyl-L-methionine + L-Noradrenaline <=> S-Adenosyl-L-homocysteine + L-Adrenaline (R02533, EC 2.1.1.28). Catalysed by phenylethanolamine N-methyltransferase: 139303753.

## Pentose phosphate pathway, oxidative phase, glucose-6P => ribulose-5P (module M00006, complete in this genome)
Step 1: beta-D-Glucose 6-phosphate <=> D-Glucono-1,5-lactone 6-phosphate. beta-D-Glucose 6-phosphate + NADP+ <=> D-Glucono-1,5-lactone 6-phosphate + NADPH + H+ (R02736, EC 1.1.1.363, 1.1.1.49). Catalysed by hexose-6-phosphate dehydrogenase: h6pd (139282756).
Step 2: D-Glucono-1,5-lactone 6-phosphate <=> 6-Phospho-D-gluconate. D-Glucono-1,5-lactone 6-phosphate + H2O <=> 6-Phospho-D-gluconate (R02035, EC 3.1.1.31). Catalysed by 6-phosphogluconolactonase: pgls (139300424); hexose-6-phosphate dehydrogenase: h6pd.
Step 3: 6-Phospho-D-gluconate <=> D-Ribulose 5-phosphate. 6-Phospho-D-gluconate + NADP+ <=> D-Ribulose 5-phosphate + CO2 + NADPH + H+ (R01528, EC 1.1.1.44). Catalysed by 6-phosphogluconate dehydrogenase: pgd (139289064). Alternatively: 6-Phospho-D-gluconate + NAD+ <=> D-Ribulose 5-phosphate + CO2 + NADH + H+ (R10221, EC 1.1.1.343). Catalysed by 6-phosphogluconate dehydrogenase: pgd.

## Pentose phosphate pathway, non-oxidative phase, fructose-6P => ribose-5P (module M00007, complete in this genome)
Step 1: D-Fructose 6-phosphate + D-Glyceraldehyde 3-phosphate <=> D-Erythrose 4-phosphate + D-Xylulose 5-phosphate (R01067, EC 2.2.1.1). Catalysed by transketolase: tkta (139282728), tktb (139288824), 139288939.
Step 2: D-Erythrose 4-phosphate + D-Fructose 6-phosphate <=> Sedoheptulose 7-phosphate + D-Glyceraldehyde 3-phosphate. Sedoheptulose 7-phosphate + D-Glyceraldehyde 3-phosphate <=> D-Erythrose 4-phosphate + D-Fructose 6-phosphate (R08575, EC 2.2.1.2). Catalysed by transaldolase: taldo1 (139281704).
Step 3: Sedoheptulose 7-phosphate + D-Glyceraldehyde 3-phosphate <=> D-Ribose 5-phosphate + D-Xylulose 5-phosphate (R01641, EC 2.2.1.1). Catalysed by transketolase: tkta, tktb, 139288939.
Step 4: D-Xylulose 5-phosphate <=> D-Ribulose 5-phosphate. Reaction R01529.
Step 5: D-Ribulose 5-phosphate <=> D-Ribose 5-phosphate. D-Ribose 5-phosphate <=> D-Ribulose 5-phosphate (R01056, EC 5.3.1.6). Catalysed by ribose 5-phosphate isomerase A: rpia (139297980).

## Sulfoglycolipids biosynthesis, ceramide/1-alkyl-2-acylglycerol => sulfatide/seminolipid (module M00067, complete in this genome)
Step 1: N-Acylsphingosine <=> Galactosylceramide. UDP-alpha-D-galactose + N-Acylsphingosine <=> UDP + Galactosylceramide (R01500, EC 2.4.1.47). Catalysed by ceramide galactosyltransferase: ugt8 (139300983).
Step 2: Galactosylceramide <=> Sulfatide. 3'-Phosphoadenylyl sulfate + Galactosylceramide <=> Adenosine 3',5'-bisphosphate + Sulfatide (R04017, EC 2.8.2.11). Catalysed by galactosylceramide sulfotransferase: gal3st1a (139284685), 139299912, gal3st1b (139301476).
Step 3: New starting compound: 1-Alkyl-2-acylglycerol <=> Galactosyl-1-alkyl-2-acylglycerol. 1-Alkyl-2-acylglycerol + UDP-alpha-D-galactose <=> Galactosyl-1-alkyl-2-acylglycerol + UDP (R10804, EC 2.4.1.47). Catalysed by ceramide galactosyltransferase: ugt8.
Step 4: Galactosyl-1-alkyl-2-acylglycerol <=> Seminolipid. 3'-Phosphoadenylyl sulfate + Galactosyl-1-alkyl-2-acylglycerol <=> Adenosine 3',5'-bisphosphate + Seminolipid (R10805, EC 2.8.2.11). Catalysed by galactosylceramide sulfotransferase: gal3st1a, 139299912, gal3st1b.

## Dermatan sulfate degradation (module M00076, complete in this genome)
Step 1: Dermatan sulfate <=> (GalNAc)2 (GlcA)1 (LIdoA)1 (S)3. Reaction R07820.
Step 2: (GalNAc)2 (GlcA)1 (LIdoA)1 (S)3 <=> (GalNAc)2 (GlcA)1 (LIdoA)1 (S)2. G13041 + H2O <=> G13042 + Sulfate (R07821, EC 3.1.6.13). Catalysed by iduronate 2-sulfatase: ids.
Step 3: (GalNAc)2 (GlcA)1 (LIdoA)1 (S)2 <=> (GalNAc)2 (GlcA)1 (S)2. G13042 + H2O <=> G12336 + L-Iduronic acid (R07822, EC 3.2.1.76). Catalysed by L-iduronidase: idua.
Step 4: (GalNAc)2 (GlcA)1 (S)2 <=> (GalNAc)2 (GlcA)1 (S)1. G12336 + H2O <=> G13043 + Sulfate (R07823, EC 3.1.6.12). Catalysed by arylsulfatase B: 139301047.
Step 5: (GalNAc)2 (GlcA)1 (S)1 <=> DWA-2. G13043 + H2O <=> DWA-2 + N-Acetylgalactosamine (R07824, EC 3.2.1.35). Catalysed by hyaluronoglucosaminidase: hyal2a (139282576), hyal2b (139282864), hyal1 (139282886), 139286218, hyal4 (139286658), hyal6 (139286696), 139286834, hyal3 (139289108), 139289506, 139305396.

## Fatty acid biosynthesis, initiation (module M00082, complete in this genome)
Step 1: Acetyl-CoA <=> Malonyl-CoA. ATP + Acetyl-CoA + HCO3- <=> ADP + Orthophosphate + Malonyl-CoA (R00742, EC 6.4.1.2). Catalysed by acetyl-CoA carboxylase / biotin carboxylase 2: acacb (139283629); acetyl-CoA carboxylase / biotin carboxylase 1: acaca (139295555).
Step 2: Malonyl-CoA <=> Malonyl-[acyl-carrier protein]. Malonyl-CoA + Acyl-carrier protein <=> CoA + Malonyl-[acyl-carrier protein] (R01626, EC 2.3.1.85). Catalysed by fatty acid synthase, animal type: fasn.
Step 3: From the substrate of step 1: Acetyl-CoA <=> Acetyl-[acyl-carrier protein]. Acetyl-CoA + Acyl-carrier protein <=> CoA + Acetyl-[acyl-carrier protein] (R01624, EC 2.3.1.85). Catalysed by fatty acid synthase, animal type: fasn.
Step 4: Acetyl-[acyl-carrier protein] + Malonyl-[acyl-carrier protein] <=> Acetoacetyl-[acp]. Reaction R04355 (fasn, oxsm), as in step 1 of module M00083.

## Triacylglycerol biosynthesis (module M00089, complete in this genome)
Step 1: sn-Glycerol 3-phosphate <=> 1-Acyl-sn-glycerol 3-phosphate. sn-Glycerol 3-phosphate + Acyl-CoA <=> 1-Acyl-sn-glycerol 3-phosphate + CoA (R00851, EC 2.3.1.15). Catalysed by glycerol-3-phosphate O-acyltransferase 1/2: gpat2 (139284638), gpam (139303405).
Step 2: 1-Acyl-sn-glycerol 3-phosphate <=> Phosphatidate. Phosphatidate + CoA <=> 1-Acyl-sn-glycerol 3-phosphate + Acyl-CoA (R02241, EC 2.3.1.51). Catalysed by lysophosphatidate acyltransferase: agpat2 (139301748); lysocardiolipin and lysophospholipid acyltransferase: lclat1 (139298021); lysophospholipid acyltransferase 1/2: mboat1 (139290364), mboat2a (139297371), mboat2b (139302447); lysophosphatidic acid acyltransferase / lysophosphatidylinositol acyltransferase: agpat3 (139292369), agpat4 (139294221); lysophosphatidiate acyltransferase: agpat5 (139294578).
Step 3: Phosphatidate <=> 1,2-Diacyl-sn-glycerol. Phosphatidate + H2O <=> 1,2-Diacyl-sn-glycerol + Orthophosphate (R02239, EC 3.1.3.4). Catalysed by phosphatidate phosphatase LPIN: 139282316, lpin2 (139295997), lpin1a (139297006), lpin1b (139302730), 139304390.
Step 4: 1,2-Diacyl-sn-glycerol <=> Triacylglycerol. Triacylglycerol + CoA <=> 1,2-Diacyl-sn-glycerol + Acyl-CoA (R02251, EC 2.3.1.20). Catalysed by diacylglycerol O-acyltransferase 1: 139287186, dgat1b (139289906), dgat1a (139298955); diacylglycerol O-acyltransferase 2: dgat2 (139295154), mogat3b (139295179).

## UDP-GlcNAc biosynthesis, eukaryotes, Fru-6P => UDP-GlcNAc (module M00892, complete in this genome)
Step 1: D-Fructose 6-phosphate <=> D-Glucosamine 6-phosphate. L-Glutamine + D-Fructose 6-phosphate <=> L-Glutamate + D-Glucosamine 6-phosphate (R00768, EC 2.6.1.16). Catalysed by glutamine---fructose-6-phosphate transaminase (isomerizing): 139283631, gfpt2 (139291163).
Step 2: D-Glucosamine 6-phosphate <=> N-Acetyl-D-glucosamine 6-phosphate. Acetyl-CoA + D-Glucosamine 6-phosphate <=> CoA + N-Acetyl-D-glucosamine 6-phosphate (R02058, EC 2.3.1.4). Catalysed by glucosamine-phosphate N-acetyltransferase: gnpnat1 (139284213).
Step 3: N-Acetyl-D-glucosamine 6-phosphate <=> N-Acetyl-alpha-D-glucosamine 1-phosphate (R08193, EC 5.4.2.3). Catalysed by phosphoacetylglucosamine mutase: pgm3 (139302346).
Step 4: N-Acetyl-alpha-D-glucosamine 1-phosphate <=> UDP-N-acetyl-alpha-D-glucosamine. UTP + N-Acetyl-alpha-D-glucosamine 1-phosphate <=> Diphosphate + UDP-N-acetyl-alpha-D-glucosamine (R00416, EC 2.7.7.23). Catalysed by UDP-N-acetylglucosamine/UDP-N-acetylgalactosamine diphosphorylase: uap1 (139287609), uap1l1 (139301317).

## Pyrimidine deoxyribonucleotide biosynthesis, UDP => dTTP (module M00938, complete in this genome)
Step 1: UDP <=> dUDP. Reaction R02018.
Step 2: dUDP <=> dUTP. ATP + dUDP <=> ADP + dUTP (R02331, EC 2.7.4.6). Catalysed by nucleoside-diphosphate kinase: nme7, nme3, 139299707, nme4, nme6, 139302943.
Step 3: dUTP <=> dUMP. dUTP + H2O <=> dUMP + Diphosphate (R02100, EC 3.6.1.23). Catalysed by dUTP diphosphatase: dut (139285180).
Step 4: dUMP <=> dTMP. Reaction R02101 or R06613.
Step 5: dTMP <=> dTDP. ATP + dTMP <=> ADP + dTDP (R02094, EC 2.7.4.9). Catalysed by dTMP kinase: dtymk (139287860).
Step 6: dTDP <=> dTTP. ATP + dTDP <=> ADP + dTTP (R02093, EC 2.7.4.6). Catalysed by nucleoside-diphosphate kinase: nme7, nme3, 139299707, nme4, nme6, 139302943.

## Proline metabolism (module M00972, complete in this genome)
Step 1: L-Ornithine <=> L-Glutamate 5-semialdehyde. L-Ornithine + 2-Oxoglutarate <=> L-Glutamate 5-semialdehyde + L-Glutamate (R00667, EC 2.6.1.13). Catalysed by ornithine--oxo-acid transaminase: oat (139303102).
Step 2: L-Glutamate 5-semialdehyde <=> (S)-1-Pyrroline-5-carboxylate. L-Glutamate 5-semialdehyde <=> (S)-1-Pyrroline-5-carboxylate + H2O (R03314). Non-enzymatic.
Step 3: (S)-1-Pyrroline-5-carboxylate <=> L-Proline. L-Proline + NAD+ <=> (S)-1-Pyrroline-5-carboxylate + NADH + H+ (R01248, EC 1.5.1.2). Catalysed by pyrroline-5-carboxylate reductase: pycr3 (139287932), pycr1b (139295323), pycr1a (139300153). Alternatively: L-Proline + NADP+ <=> (S)-1-Pyrroline-5-carboxylate + NADPH + H+ (R01251, EC 1.5.1.2). Catalysed by pyrroline-5-carboxylate reductase: pycr3, pycr1b, pycr1a.
Step 4: L-Proline <=> (S)-1-Pyrroline-5-carboxylate. L-Proline + Quinone <=> (S)-1-Pyrroline-5-carboxylate + Hydroquinone (R01253, EC 1.5.5.2). Catalysed by proline dehydrogenase: prodhb (139283891), prodha (139301073).

## GPI-anchor remodeling (module M00983, complete in this genome)
Step 1: C22970 <=> C22971. C22970 + H2O <=> C22971 + Hexadecanoic acid (R13398, EC 3.-.-.-). Catalysed by GPI inositol-deacylase: pgap1 (139292861).
Step 2: C22971 <=> C22963. C22971 + H2O <=> C22963 + Ethanolamine phosphate (R13399, EC 3.1.-.-). Catalysed by ethanolamine phosphate phosphodiesterase: mppe1 (139296783).
Step 3: C22963 <=> C22964. C22963 + H2O <=> C22964 + Unsaturated fatty acid (R13394, EC 3.1.1.-). Catalysed by post-GPI attachment to proteins factor 3: pgap3 (139303694).
Step 4: C22964 <=> C22965. C22964 + Stearoyl-CoA <=> C22965 + CoA (R13396, EC 2.3.1.-). Catalysed by post-GPI attachment to proteins factor 2: 139285632, pgap2 (139295331).

## C10-C20 isoprenoid biosynthesis, non-plant eukaryotes (module M00367, complete in this genome)
Step 1: Dimethylallyl diphosphate + Isopentenyl diphosphate <=> Geranyl diphosphate. Dimethylallyl diphosphate + Isopentenyl diphosphate <=> Diphosphate + Geranyl diphosphate (R01658, EC 2.5.1.1). Catalysed by farnesyl diphosphate synthase: fdps (139290449); geranylgeranyl diphosphate synthase, type III: ggps1 (139294379).
Step 2: Geranyl diphosphate + Isopentenyl diphosphate <=> trans,trans-Farnesyl diphosphate. Geranyl diphosphate + Isopentenyl diphosphate <=> Diphosphate + trans,trans-Farnesyl diphosphate (R02003, EC 2.5.1.10). Catalysed by farnesyl diphosphate synthase: fdps; geranylgeranyl diphosphate synthase, type III: ggps1.
Step 3: trans,trans-Farnesyl diphosphate + Isopentenyl diphosphate <=> Geranylgeranyl diphosphate. trans,trans-Farnesyl diphosphate + Isopentenyl diphosphate <=> Diphosphate + Geranylgeranyl diphosphate (R02061, EC 2.5.1.29). Catalysed by geranylgeranyl diphosphate synthase, type III: ggps1.

## Inositol phosphate metabolism, Ins(1,3,4)P3 => phytate (module M00132, complete in this genome)
Step 1: 1D-myo-Inositol 1,3,4-trisphosphate <=> 1D-myo-Inositol 1,3,4,6-tetrakisphosphate. ATP + 1D-myo-Inositol 1,3,4-trisphosphate <=> ADP + 1D-myo-Inositol 1,3,4,6-tetrakisphosphate (R03429, EC 2.7.1.159). Catalysed by inositol-1,3,4-trisphosphate 5/6-kinase / inositol-tetrakisphosphate 1-kinase: 139285369, itpk1b (139297729).
Step 2: 1D-myo-Inositol 1,3,4,6-tetrakisphosphate <=> 1D-myo-Inositol 1,3,4,5,6-pentakisphosphate. ATP + 1D-myo-Inositol 1,3,4,6-tetrakisphosphate <=> ADP + 1D-myo-Inositol 1,3,4,5,6-pentakisphosphate (R03478, EC 2.7.1.140). Catalysed by inositol-polyphosphate multikinase: ipmkb (139302898).
Step 3: 1D-myo-Inositol 1,3,4,5,6-pentakisphosphate <=> Phytic acid. Phytic acid + ADP <=> 1D-myo-Inositol 1,3,4,5,6-pentakisphosphate + ATP (R05202, EC 2.7.1.158). Catalysed by inositol-pentakisphosphate 2-kinase: ippk (139283209).

## Glycosaminoglycan biosynthesis, chondroitin sulfate backbone (module M00058, complete in this genome)
Step 1: (Gal)2 (GlcA)1 (Xyl)1 (Ser)1 <=> (Gal)2 (GalNAc)1 (GlcA)1 (Xyl)1 (Ser)1. UDP-N-acetyl-D-galactosamine + G00157 <=> UDP + G00158 (R05929, EC 2.4.1.174). Catalysed by chondroitin sulfate N-acetylgalactosaminyltransferase 1/2: 139283663, csgalnact2 (139294061), csgalnact1a (139301508).
Step 2: (Gal)2 (GalNAc)1 (GlcA)1 (Xyl)1 (Ser)1 <=> (Gal)2 (GalNAc)1 (GlcA)2 (Xyl)1 (Ser)1. UDP-D-glucuronate + G00158 <=> UDP + G00159 (R05931, EC 2.4.1.226). Catalysed by chondroitin polymerizing factor: chpfa (139292536); chondroitin polymerizing factor 2: chpf2 (139304321); chondroitin sulfate synthase: chsy1 (139288415), chsy3 (139301391).
Step 3: (Gal)2 (GalNAc)1 (GlcA)2 (Xyl)1 (Ser)1 <=> (Gal)2 (GalNAc)2 (GlcA)2 (Xyl)1 (Ser)1. UDP-N-acetyl-D-galactosamine + G00159 <=> UDP + G00160 (R05932, EC 2.4.1.175). Catalysed by chondroitin polymerizing factor: chpfa; chondroitin sulfate synthase: chsy1, chsy3.

## Creatine pathway (module M00047, complete in this genome)
Step 1: L-Arginine <=> Guanidinoacetate. L-Arginine + Glycine <=> L-Ornithine + Guanidinoacetate (R00565, EC 2.1.4.1). Catalysed by glycine amidinotransferase: gatm (139285282).
